One subsystem of Path2Models BMID000000140531, a genome-scale metabolic model of Escherichia coli O127:H6 (strain E2348/69 / EPEC): 3 reactions and 3 genes.
The model assigns no subsystems; reactions are grouped by the KEGG pathway of their KEGG reaction, so a group may be only a fragment of its pathway. Arrows are two-way because the pipeline did not curate directions.

1. acrylamide hydro-lyase, EC 4.2.1.66, 4.2.1.84
   H2O + acrylonitrile <-> acrylamide  (intracellular)

2. R05551, EC 3.5.1.4, 3.5.1.49
   H2O + acrylamide <-> acrylate + NH4(+)  (intracellular)
   Genes: MetaCyc_GJAO_541_MONOMER or MetaCyc_GJAO_896_MONOMER or MetaCyc_GJAO_4693_MONOMER

3. Acrylonitrile aminohydrolase, EC 3.5.5.1, 3.5.5.5, 3.5.5.7
   H(+) + 2 H2O + acrylonitrile <-> H(+) + acrylate + NH4(+)  (intracellular)

Subsystem: Styrene degradation